Glutamate metabolism in an organism or community that the file does not name
Subsystem of 1362_or_mb1_mdr_rdr_dp_mb2_lib_bz_fix (JorgeAEP/JorgeEspejel_MasterThesis), a genome-scale metabolic model of an organism or community that the file does not name. It holds 7 reactions and 5 genes.
The model file names no subsystems; reactions are grouped by the subsystem or pathway that their identifiers have in BiGG, VMH, KEGG or MetaCyc, so a group may be only a fragment of its pathway.

- L-Glutamine + H2O -> L-Glutamate + Ammonium in the periplasm. Glutaminase (EC 1.4.1.13, 1.4.7.1, 3.5.1.2, 3.5.1.38, 4.3.3.6, 6.3.4.2, 6.3.5.2, 6.3.5.4, 6.3.5.5), encoded by EBJKAJ_02329. Rhea 15889, 15890; KEGG R00256; MetaNetX MNXR100030.
- N-Acetyl-D-glucosamine 1-phosphate + H+ + UTP <-> Diphosphate + UDP-N-acetyl-D-galactosamine in the cytosol. UDP N acetylglucosamine diphosphorylase (EC 2.7.7.23), no gene assigned. MetaNetX MNXR105047.
- ATP + L-Glutamate + Ammonium -> ADP + L-Glutamine + H+ + Phosphate in the cytosol. Glutamine synthetase (EC 6.3.1.2), encoded by EBJKAJ_01195. Rhea 16169, 16170; KEGG R00253; MetaNetX MNXR100024.
- L-Glutamine + H2O -> L-Glutamate + Ammonium in the cytosol. Glutaminase (EC 1.4.1.13, 1.4.7.1, 3.5.1.2, 3.5.1.38, 4.3.3.6, 6.3.4.2, 6.3.5.2, 6.3.5.4, 6.3.5.5), encoded by EBJKAJ_02329. Rhea 15889, 15890; KEGG R00256; MetaNetX MNXR100030.
- L-Glutamate + H2O + NAD+ <-> 2-Oxoglutarate + H+ + NADH + Ammonium in the cytosol. Glutamate dehydrogenase  NAD (EC 1.4.1.2, 1.4.1.3, 1.4.1.4), encoded by EBJKAJ_03123. Rhea 15133, 15134; KEGG R00243; MetaNetX MNXR100085.
- L-Glutamate + H2O + NADP+ <-> 2-Oxoglutarate + H+ + NADPH + Ammonium in the cytosol. Glutamate dehydrogenase (NADP) (EC 1.4.1.13, 1.4.1.3, 1.4.1.4), encoded by EBJKAJ_01349 and EBJKAJ_01350. Rhea 11612, 11613; KEGG R00248; MetaNetX MNXR100086.
- 2-Oxoglutarate + L-Glutamine + H+ + NADPH -> 2 L-Glutamate + NADP+ in the cytosol. Glutamate synthase (NADPH) (EC 1.4.1.13), encoded by EBJKAJ_01349 and EBJKAJ_01350. Rhea 15501, 15502; KEGG R00114; MetaNetX MNXR100291.